Chlorocyclohexane and chlorobenzene degradation in Staphylococcus aureus subsp. aureus str. Newman
Subsystem of 426430.24 (emmamglass/PATHGENN), a genome-scale metabolic model of Staphylococcus aureus subsp. aureus str. Newman. It holds 3 reactions and 6 genes.
The model file names no subsystems; reactions are grouped by the subsystem or pathway that their identifiers have in BiGG, VMH, KEGG or MetaCyc, so a group may be only a fragment of its pathway.
The model names genes by KEGG entries, such as lfu:HR49_09695. These are probably homologs, not this organism's own genes.

1. Chloroacetic acid halidohydrolase (rxn03599_c), EC 3.8.1.2, 3.8.1.3
   Chloroacetic acid + H2O <=> Glycolate + H+ + Cl-  (cytosol)
   Genes: lfu:HR49_09695 or mpz:Marpi_2116 or pya:PYCH_18700

2. 26DICHDIOX-RXN (rxn17743_c), EC 1.13.11.-
   2,6-Dichlorohydroquinone + H2O + O2 <=> 2-Chloromaleylacetate + 2 H+ + Cl-  (cytosol)
   Genes: sjp:SJA_C2-04850

3. rxn03706 (rxn03706_c), EC 1.13.11.2
   4-Chlorocatechol + O2 => 5-Chloro-2-hydroxymuconic semialdehyde + H+  (cytosol)
   Genes: sac:SACOL1207 or sac:SACOL2533